Organism: Homo sapiens
Category: Metabolite Pathway / Metabolic

## Description
A triglyceride (TG, triacylglycerol, TAG, or triacylglyceride) is an ester derived from glycerol and three fatty acids. Triglycerides are the main constituents of body fat in humans and other animals, as well as vegetable fat. They are also present in the blood to enable the bidirectional transference of adipose fat and blood glucose from the liver, and are a major component of human skin oils. (Wikipedia) De novo biosynthesis of triglycerides is also known as the phosphatidic acid pathway, and it is mainly associated with the liver and adipose tissue. All membrane-localized enzymes are coloured dark green in the image. First, dihydroxyacetone phosphate (or glycerone phosphate) from glycolysis is used by the cytosolic enzyme glycerol-3-phosphate dehydrogenase [NAD(+)] to synthesize sn-glycerol 3-phosphate. Second, the mitochondrial outer membrane enzyme glycerol-3-phosphate acyltransferase esterifies an acyl-group to the sn-1 position of sn-glycerol 3-phosphate to form 1-acyl-sn-glycerol 3-phosphate (lysophosphatidic acid or LPA). The next three steps are localized to the endoplasmic reticulum membrane. The enzyme 1-acyl-sn-glycerol-3-phosphate acyltransferase converts LPA into phosphatidic acid (1,2-diacyl-sn-glycerol 3-phosphate) by esterifying an acyl-group to the sn-2 position of the glycerol backbone. Next, magnesium-dependent phosphatidate phosphatase catalyzes the conversion of phosphatidic acid into diacylglycerol. Last, the enzyme diacylglycerol O-acyltransferase synthesizes triacylglycerol from diacylglycerol and a fatty acyl-CoA.

## Proteins
Glycerol-3-phosphate acyltransferase 1, mitochondrial (GPAM, Q9HCL2); Glycerol-3-phosphate dehydrogenase [NAD(+)], cytoplasmic (GPD1, P21695); 1-acyl-sn-glycerol-3-phosphate acyltransferase alpha (AGPAT1, Q99943); Diacylglycerol O-acyltransferase 1 (DGAT1, O75907); Phosphatidate phosphatase LPIN1 (LPIN1, Q14693)

## Metabolites
Coenzyme A; DG(14:0/20:0/0:0); Dihydroxyacetone phosphate; Docosahexaenoyl-CoA; Eicosanoyl-CoA; Glycerol 3-phosphate; Hydrogen Ion; LPA(14:0/0:0); NAD; NADH; PA(14:0/20:0); Phosphate; TG(14:0/20:0/22:6(4Z,7Z,10Z,13Z,16Z,19Z)); Tetradecanoyl-CoA; Water

## Reactions
1. NADH + Dihydroxyacetone phosphate + Hydrogen Ion => NAD + Glycerol 3-phosphate; enzyme: Glycerol-3-phosphate dehydrogenase [NAD(+)], cytoplasmic (GPD1)
2. Tetradecanoyl-CoA + Glycerol 3-phosphate => Coenzyme A + LPA(14:0/0:0); enzyme: Glycerol-3-phosphate acyltransferase 1, mitochondrial (GPAM)
3. Eicosanoyl-CoA + LPA(14:0/0:0) => Coenzyme A + PA(14:0/20:0); enzyme: 1-acyl-sn-glycerol-3-phosphate acyltransferase alpha (AGPAT1)
4. PA(14:0/20:0) + Water => DG(14:0/20:0/0:0) + Phosphate; enzyme: Phosphatidate phosphatase LPIN1 (LPIN1)
5. Docosahexaenoyl-CoA + DG(14:0/20:0/0:0) => Coenzyme A + TG(14:0/20:0/22:6(4Z,7Z,10Z,13Z,16Z,19Z)); enzyme: Diacylglycerol O-acyltransferase 1 (DGAT1)

## Linked pathways
Glycolysis via Dihydroxyacetone phosphate

## References
PMID 18238778, PMID 21873652, PMID 16214399, PMID 8944226, PMID 24549054, PMID 7772607, PMID 14702039, PMID 17974005

Pathway: De Novo Triacylglycerol Biosynthesis TG(14:0/20:0/22:6(4Z,7Z,10Z,13Z,16Z,19Z)) (SMP0016328, PW017203)